Nicotinate and nicotinamide metabolism in Fusobacterium polymorphum
Subsystem of 76857.9 (emmamglass/PATHGENN), a genome-scale metabolic model of Fusobacterium polymorphum. It holds 12 reactions and 13 genes.
The model file names no subsystems; reactions are grouped by the subsystem or pathway that their identifiers have in BiGG, VMH, KEGG or MetaCyc, so a group may be only a fragment of its pathway.
Identifiers like fnu:FN0267 are KEGG genes, often of other species, which seem to stand in for this genome's matching genes.

1. Rxnbwi-19.X, EC 2.7.1.23
   ATP + NAD <-> NADP + ADP + H+  (cytosol)
   Genes: fnu:FN0267

2. ATP:N-ribosylnicotinamide 5'-phosphotransferase, EC 2.7.1.22
   N-Ribosylnicotinamide + ATP <-> ADP + H+ + Nicotinamide ribonucleotide  (cytosol)
   Genes: smf:Smon_0517

3. Nicotinamide-D-ribonucleotide amidohydrolase, EC 3.5.1.42
   Nicotinamide ribonucleotide + H2O <-> Nicotinate ribonucleotide + NH3  (cytosol)
   Genes: fhw:RN87_03500

4. Atp:Nicotinamide-Nucleotide Adenylyltransferase, Nucleus, EC 2.7.7.1, 2.7.7.18
   ATP + Nicotinate ribonucleotide -> Deamido-NAD + PPi  (cytosol)
   Genes: fnu:FN1132 or clt:CM240_1495 or smf:Smon_0517

5. Nad(+) Synthetase, EC 6.3.1.5, 6.3.5.1
   ATP + NH3 + Deamido-NAD -> NAD + PPi + AMP + 2 H+  (cytosol)
   Genes: fhw:RN87_09305

6. Nicotinate Phosphoribosyltransferase, EC 2.4.2.11
   PPi + Nicotinate ribonucleotide <-> PRPP + Niacin  (cytosol)
   Genes: fnt:HMPREF0405_00392 or aaxa:NCTC10138_01451

7. Nicotinamidase, EC 3.5.1.19, 3.5.1.4
   Nicotinamide + H2O <-> Niacin + NH3  (cytosol)
   Genes: ful:C4N20_06840

8. Nicotinate D-ribonucleoside:orthophosphate ribosyltransferase, EC 2.4.2.1
   Nicotinate D-ribonucleoside + Phosphate <-> H+ + Niacin + Ribose 1-phosphate  (cytosol)
   Genes: apv:Apar_0977 or fhw:RN87_05250

9. N-Ribosylnicotinamide:orthophosphate ribosyltransferase, EC 2.4.2.1
   Phosphate + N-Ribosylnicotinamide <-> H+ + Nicotinamide + Ribose 1-phosphate  (cytosol)
   Genes: apv:Apar_0977 or fhw:RN87_05250

10. Atp:Nicotinamide-Nucleotide Adenylyltransferase, Nucleus, EC 2.7.7.1, 2.7.7.18
   ATP + Nicotinamide ribonucleotide <-> NAD + PPi  (cytosol)
   Genes: fnu:FN1132 or clt:CM240_1495 or smf:Smon_0517

11. L-Aspartate Oxidase, EC 1.4.3.16
   O2 + L-Aspartate -> Iminoaspartate + H2O2  (cytosol)
   Genes: fne:FSDG_02218

12. Quinolinate Synthase, EC 2.5.1.72
   Glycerone-phosphate + Iminoaspartate -> 2 H2O + Phosphate + H+ + Quinolinate  (cytosol)
   Genes: fhw:RN87_02205

Genes: ful:C4N20_06840, fhw:RN87_03500, fnu:FN1132, clt:CM240_1495, smf:Smon_0517, fnt:HMPREF0405_00392, aaxa:NCTC10138_01451, fnu:FN0267, apv:Apar_0977, fhw:RN87_05250, fne:FSDG_02218, fhw:RN87_09305, fhw:RN87_02205